Pyruvate metabolism in an organism or community that the file does not name
Subsystem of Model Exported from COBRA Toolbox (emilpaulitz/PCM), a genome-scale metabolic model of an organism or community that the file does not name. It holds 25 reactions and 15 genes.

reaction | equation | compartment | EC | gene rule | PMID
R00006: pyruvate:pyruvate acetaldehydetransferase (decarboxylating); | 2 Pyruvate + H+, proton → 2-Acetolactate + CO2, carbon dioxide | chloroplast | 2.2.1.6 | ATBay_0_3G44550 | -
R00199: ATP:pyruvate,water phosphotransferase | H2O, water + Adenosine 5-triphosphate + Pyruvate → Adenosine 5-monophosphate + Orthophosphate + Phosphoenolpyruvate + 2 H+, proton | chloroplast | - | - | -
R02320_EXP_1: NTP:pyruvate O2-phosphotransferase | Phosphoenolpyruvate + 2 H+, proton + NDP → Pyruvate + Nucleoside triphosphate | chloroplast | 2.7.1.40 | ATBay_0_1G39170 and ATBay_0_3G32240 | -
R00344: pyruvate:carbon-dioxide ligase (ADP-forming) | Adenosine 5-triphosphate + Pyruvate + Bicarbonate → Adenosine 5-diphosphate + Orthophosphate + Oxaloacetate + H+, proton | chloroplast | - | - | -
R00343_REV: (S)-malate:NADP+ oxidoreductase (reversible) | NADPH + Oxaloacetate + H+, proton → NADP+ + Malate | chloroplast | 1.1.1.82 | ATBay_0_5G56970 | -
R00343: (S)-malate:NADP+ oxidoreductase | NADP+ + Malate → NADPH + Oxaloacetate + H+, proton | chloroplast | 1.1.1.82 | ATBay_0_5G56970 | -
R00703_REV: (S)-lactate:NAD+ oxidoreductase (reversible) | NADH + Pyruvate + 2 H+, proton → (S)-Lactate + NAD+ | chloroplast | - | - | -
R00703: (S)-lactate:NAD+ oxidoreductase | (S)-Lactate + NAD+ → NADH + Pyruvate + 2 H+, proton | chloroplast | - | - | -
R01736_REV_EXP_1: (R)-S-Lactoylglutathione hydrolase (reversible) | Glutathione + 2 H+, proton + (R)-Lactate → H2O, water + (R)-S-Lactoylglutathione | chloroplast | - | ATBay_0_1G15090 | -
R01213_EXP_1: acetyl-CoA:3-methyl-2-oxobutanoate C-acetyltransferase (thioester-hydrolysing, carboxymethyl-forming); | H2O, water + [FA0705] CoA 2:0 [Acetyl coenzyme A] + 3-Methyl-2-oxobutanoate → H+, proton + alpha-Isopropylmalate + CoA | chloroplast | 2.3.3.13 | ATBay_0_1G27320 | -
R01736_REV_EXP_2: (R)-S-Lactoylglutathione hydrolase (reversible) | Glutathione + 2 H+, proton + (R)-Lactate → H2O, water + (R)-S-Lactoylglutathione | chloroplast | - | ATBay_0_2G30680 | -
R01213_EXP_2: acetyl-CoA:3-methyl-2-oxobutanoate C-acetyltransferase (thioester-hydrolysing, carboxymethyl-forming); | H2O, water + [FA0705] CoA 2:0 [Acetyl coenzyme A] + 3-Methyl-2-oxobutanoate → H+, proton + alpha-Isopropylmalate + CoA | chloroplast | 2.3.3.13 | ATBay_0_1G66690 | -
R02320_EXP_2: NTP:pyruvate O2-phosphotransferase | Phosphoenolpyruvate + 2 H+, proton + NDP → Pyruvate + Nucleoside triphosphate | chloroplast | 2.7.1.40 | ATBay_0_3G32240 and ATBay_0_5G51600 | -
R02530_REV: (R)-S-Lactoylglutathione methylglyoxal-lyase (isomerizing) (reversible) | Glutathione + H+, proton + Methylglyoxal → (R)-S-Lactoylglutathione | chloroplast | - | ATBay_0_1G60250 | -
R01736_EXP_1: (R)-S-Lactoylglutathione hydrolase | H2O, water + (R)-S-Lactoylglutathione → Glutathione + 2 H+, proton + (R)-Lactate | chloroplast | - | ATBay_0_1G15090 | -
R01736_EXP_2: (R)-S-Lactoylglutathione hydrolase | H2O, water + (R)-S-Lactoylglutathione → Glutathione + 2 H+, proton + (R)-Lactate | chloroplast | - | ATBay_0_2G30680 | -
R02530: (R)-S-Lactoylglutathione methylglyoxal-lyase (isomerizing) | (R)-S-Lactoylglutathione → Glutathione + H+, proton + Methylglyoxal | chloroplast | - | ATBay_0_1G60250 | -
R01213_EXP_3: acetyl-CoA:3-methyl-2-oxobutanoate C-acetyltransferase (thioester-hydrolysing, carboxymethyl-forming); | H2O, water + [FA0705] CoA 2:0 [Acetyl coenzyme A] + 3-Methyl-2-oxobutanoate → H+, proton + alpha-Isopropylmalate + CoA | chloroplast | 2.3.3.13 | ATBay_0_5G29720 | -
R01213_EXP_4: acetyl-CoA:3-methyl-2-oxobutanoate C-acetyltransferase (thioester-hydrolysing, carboxymethyl-forming); | H2O, water + [FA0705] CoA 2:0 [Acetyl coenzyme A] + 3-Methyl-2-oxobutanoate → H+, proton + alpha-Isopropylmalate + CoA | chloroplast | 2.3.3.13 | ATBay_0_5G29730 | -
R03270_EXP_1: 2-(alpha-Hydroxyethyl)thiamine diphosphate:lipoamide | 2-(alpha-Hydroxyethyl)thiamine diphosphate + Enzyme N6-(lipoyl)lysine → ThPP, Thiamine pyrophosphate + (R)-N6-(S8-acetyldihydrolipoyl)-L-lysine residue | chloroplast | 1.2.4.1 | ATBay_0_1G10080 | -
R03270_REV_EXP_1: (reversible) | ThPP, Thiamine pyrophosphate + (R)-N6-(S8-acetyldihydrolipoyl)-L-lysine residue → 2-(alpha-Hydroxyethyl)thiamine diphosphate + Enzyme N6-(lipoyl)lysine | chloroplast | 1.2.4.1 | ATBay_0_1G10080 | -
R03270_EXP_2: 2-(alpha-Hydroxyethyl)thiamine diphosphate:lipoamide | 2-(alpha-Hydroxyethyl)thiamine diphosphate + Enzyme N6-(lipoyl)lysine → ThPP, Thiamine pyrophosphate + (R)-N6-(S8-acetyldihydrolipoyl)-L-lysine residue | chloroplast | 1.2.4.1 | ATBay_0_1G37080 | -
R03270_REV_EXP_2: (reversible) | ThPP, Thiamine pyrophosphate + (R)-N6-(S8-acetyldihydrolipoyl)-L-lysine residue → 2-(alpha-Hydroxyethyl)thiamine diphosphate + Enzyme N6-(lipoyl)lysine | chloroplast | 1.2.4.1 | ATBay_0_1G37080 | -
R03270_EXP_3: 2-(alpha-Hydroxyethyl)thiamine diphosphate:lipoamide | 2-(alpha-Hydroxyethyl)thiamine diphosphate + Enzyme N6-(lipoyl)lysine → ThPP, Thiamine pyrophosphate + (R)-N6-(S8-acetyldihydrolipoyl)-L-lysine residue | chloroplast | 1.2.4.1 | ATBay_0_2G33920 | -
R03270_REV_EXP_3: (reversible) | ThPP, Thiamine pyrophosphate + (R)-N6-(S8-acetyldihydrolipoyl)-L-lysine residue → 2-(alpha-Hydroxyethyl)thiamine diphosphate + Enzyme N6-(lipoyl)lysine | chloroplast | 1.2.4.1 | ATBay_0_2G33920 | -